Path2Models BMID000000140401: Purine metabolism
Organism: Geobacter sp. (strain M18)
81 reactions and 104 genes.
The model assigns no subsystems; reactions are grouped by the KEGG pathway of their KEGG reaction, so a group may be only a fragment of its pathway. Arrows are two-way because the pipeline did not curate directions.

- pyruvate + ATP ⇌ H(+) + ADP + phosphoenolpyruvate in the intracellular. ATP:pyruvate 2-O-phosphotransferase (EC 2.7.1.40), encoded by GM18_3258 or GM18_1486 or MetaCyc_GHZL_3312_MONOMER.
- H(+) + pyruvate + GTP ⇌ H(+) + GDP(2-) + phosphoenolpyruvate in the intracellular. GTP:pyruvate 2-O-phosphotransferase (EC 2.7.1.40), encoded by GM18_3258 or GM18_1486.
- thioredoxin + GDP(2-) ⇌ thioredoxin disulfide + H2O + dGDP in the intracellular. 2'-Deoxyguanosine 5'-diphosphate:oxidized-thioredoxin 2'-oxidoreductase (EC 1.17.4.1), encoded by GM18_1054 or GM18_3547 or MetaCyc_GHZL_3614_MONOMER.
- dGDP + ADP ⇌ ATP + dGMP(2-) in the intracellular. ATP:dGMP phosphotransferase (EC 2.7.4.12, 2.7.4.8), encoded by GM18_3255.
- H2O + dGMP(2-) ⇌ 2'-deoxyguanosine + phosphate in the intracellular. 2'-Deoxyguanosine 5'-monophosphate phosphohydrolase (EC 3.1.3.2, 3.1.3.31, 3.1.3.5, 3.1.3.6, 3.6.1.11), encoded by GM18_2554.
- H2O + dGTP(3-) ⇌ H(+) + triphosphate(4-) + 2'-deoxyguanosine in the intracellular. dGTP triphosphohydrolase (EC 3.1.5.1), encoded by GM18_1716 or MetaCyc_GHZL_1752_MONOMER.
- H(+) + dGMP(2-) + ADP ⇌ ATP + 2'-deoxyguanosine in the intracellular. ATP:deoxyguanosine 5'-phosphotransferase (EC 2.7.1.113, 2.7.1.74), encoded by GM18_2554.
- guanine + 2-deoxy-alpha-D-ribose 1-phosphate(2-) ⇌ 2'-deoxyguanosine + phosphate in the intracellular. Deoxyguanosine:orthophosphate ribosyltransferase (EC 2.4.2.1, 2.4.2.4), no gene assigned.
- H2O + dGTP(3-) ⇌ H(+) + diphosphate(3-) + dGMP(2-) in the intracellular. 2'-Deoxyguanosine 5'-triphosphate diphosphohydrolase (EC 3.5.4.25, 3.6.1.-, 3.6.1.19, 3.6.1.23, 3.6.1.55, 3.6.1.56), encoded by GM18_1058.
- H2O + L-glutamine zwitterion + 5-phosphoribosyl diphosphate ⇌ diphosphate(3-) + 5-phosphonato-D-ribosylaminium(1-) + L-glutamate in the intracellular. 5-phosphoribosylamine:diphosphate phospho-alpha-D-ribosyltransferase (glutamate-amidating) (EC 2.4.2.14), encoded by GM18_1900 or MetaCyc_GHZL_1939_MONOMER.
- H2O + 5'-xanthylate(2-) + ATP + L-glutamine zwitterion ⇌ 2 H(+) + diphosphate(3-) + GMP(3-) + AMP + L-glutamate in the intracellular. Xanthosine-5'-phosphate:L-glutamine amido-ligase (AMP-forming) (EC 6.3.4.1, 6.3.5.2), encoded by GM18_3585 or MetaCyc_GHZL_1373_MONOMER or MetaCyc_GHZL_2977_MONOMER or MetaCyc_GHZL_3653_MONOMER.
- H2O + ATP + L-glutamine zwitterion + N(2)-formyl-N(1)-(5-phospho-D-ribosyl)glycinamide(2-) ⇌ H(+) + 2-(Formamido)-N1-(5-prime-phosphoribosyl)acetamidine + ADP + L-glutamate + phosphate in the intracellular. 5'-Phosphoribosylformylglycinamide:L-glutamine amido-ligase (ADP-forming) (EC 6.3.5.3), encoded by GM18_1898 or GM18_1899 or MetaCyc_GHZL_1937_MONOMER or MetaCyc_GHZL_1938_MONOMER.
- H(+) + ATP + 2-(Formamido)-N1-(5-prime-phosphoribosyl)acetamidine ⇌ H(+) + 5-amino-1-(5-phosphonato-D-ribosyl)imidazol-3-ium + ADP + phosphate in the intracellular. 2-(Formamido)-N1-(5-phosphoribosyl)acetamidine cyclo-ligase (ADP-forming) (EC 6.3.3.1), encoded by GM18_1767 or MetaCyc_GHZL_1803_MONOMER.
- 2 H(+) + 5-carboxylatoamino-1-(5-O-phosphonato-D-ribosyl)imidazole(3-) + ADP + phosphate ⇌ ATP + 5-amino-1-(5-phosphonato-D-ribosyl)imidazol-3-ium + bicarbonate in the intracellular. 5-amino-1-(5-phospho-D-ribosyl)imidazole:carbon-dioxide ligase (ADP-forming) (EC 6.3.4.18), encoded by MetaCyc_GHZL_142_MONOMER.
- 2 H(+) + 5-amino-1-(5-phosphonato-D-ribosyl)imidazole-4-carboxylate ⇌ CO(2) + 5-amino-1-(5-phosphonato-D-ribosyl)imidazol-3-ium in the intracellular. 1-(5-phospho-D-ribosyl)-5-amino-4-imidazolecarboxylate carboxy-lyase (EC 4.1.1.21), encoded by MetaCyc_GHZL_652_MONOMER.
- 2 H(+) + carbamoyl phosphate(2-) + ADP ⇌ CO(2) + NH4(+) + ATP in the intracellular. ATP:carbamate phosphotransferase (EC 2.7.2.2), no gene assigned.
- H(+) + H2O + 2'-deoxyadenosine ⇌ NH4(+) + 2'-deoxyinosine in the intracellular. Deoxyadenosine aminohydrolase (EC 3.5.4.17, 3.5.4.4), encoded by GM18_1274 or MetaCyc_GHZL_2448_MONOMER or MetaCyc_GHZL_1307_MONOMER.
- hypoxanthine + 2-deoxy-alpha-D-ribose 1-phosphate(2-) ⇌ phosphate + 2'-deoxyinosine in the intracellular. Deoxyinosine:orthophosphate ribosyltransferase (EC 2.4.2.1, 2.4.2.4), no gene assigned.
- H(+) + H2O + adenosine ⇌ NH4(+) + inosine in the intracellular. Adenosine aminohydrolase (EC 3.5.4.4), encoded by GM18_1274 or MetaCyc_GHZL_2448_MONOMER or MetaCyc_GHZL_1307_MONOMER.
- inosine + phosphate ⇌ IMP(2-) + H2O in the intracellular. Inosine 5'-monophosphate phosphohydrolase (EC 3.1.3.1, 3.1.3.31, 3.1.3.5), encoded by GM18_2554.
- H(+) + IMP(2-) + L-aspartate(1-) + GTP ⇌ 2 H(+) + GDP(2-) + N(6)-(1,2-dicarboxylatoethyl)-AMP(4-) + phosphate in the intracellular. IMP:L-aspartate ligase (GDP-forming) (EC 6.3.4.4), encoded by GM18_3803 or MetaCyc_GHZL_3871_MONOMER.
- AMP + fumarate(2-) ⇌ N(6)-(1,2-dicarboxylatoethyl)-AMP(4-) in the intracellular. N6-(1,2-dicarboxyethyl)AMP AMP-lyase (fumarate-forming) (EC 4.3.2.2), encoded by GM18_1896 or MetaCyc_GHZL_1935_MONOMER.
- H(+) + GMP(3-) + ATP ⇌ GDP(2-) + ADP in the intracellular. ATP:GMP phosphotransferase (EC 2.7.4.8), encoded by GM18_3255 or MetaCyc_GHZL_3309_MONOMER.
- A 3'-phosphopolynucleotide + phosphate ⇌ GDP(2-) + A 3'-phosphopolynucleotide in the intracellular. polyribonucleotide:phosphate guanylyltransferase (EC 2.7.7.8), encoded by GM18_1168.
- A 3'-phosphopolynucleotide + phosphate ⇌ A 3'-phosphopolynucleotide + ADP in the intracellular. polyribonucleotide:phosphate adenylyltransferase (EC 2.7.7.8), encoded by GM18_1168.
- ATP + A 3'-phosphopolynucleotide ⇌ diphosphate(3-) + A 3'-phosphopolynucleotide in the intracellular. ATP:polynucleotide adenylyltransferase (EC 2.7.7.19, 2.7.7.48, 2.7.7.6), encoded by GM18_0825 or GM18_0826 or GM18_0859 or GM18_3254.
- A 3'-phosphopolynucleotide + GTP ⇌ diphosphate(3-) + A 3'-phosphopolynucleotide in the intracellular. GTP:RNA guanylyltransferase (DNA-directed) (EC 2.7.7.48, 2.7.7.6), encoded by GM18_0825 or GM18_0826 or GM18_0859 or GM18_3254.
- diphosphate(3-) + DNA ⇌ dATP + DNA in the intracellular. Deoxyadenosine 5'-triphosphate:DNA deoxynucleotidyltransferase (DNA-directed) (EC 2.7.7.7), encoded by GM18_0002 or GM18_0169 or GM18_0239 or GM18_0443 or GM18_2185 or GM18_3066 or GM18_3247 or GM18_3596.
- ATP + dADP ⇌ dATP + ADP in the intracellular. ATP:dADP phosphotransferase (EC 2.7.4.6), encoded by GM18_1486 or GM18_3258 or MetaCyc_GHZL_1520_MONOMER.
- pyruvate + dATP ⇌ H(+) + dADP + phosphoenolpyruvate in the intracellular. dATP:pyruvate 2-O-phosphotransferase (EC 2.7.1.40), encoded by GM18_3258 or GM18_1486.
- thioredoxin + ADP ⇌ thioredoxin disulfide + H2O + dADP in the intracellular. 2'-Deoxyadenosine 5'-diphosphate:oxidized-thioredoxin 2'-oxidoreductase (EC 1.17.4.1), encoded by GM18_1054 or GM18_3547 or MetaCyc_GHZL_1081_MONOMER.
- dADP + ADP ⇌ ATP + dAMP in the intracellular. ATP:dAMP phosphotransferase (EC 2.7.4.11, 2.7.4.3), encoded by GM18_0853.
- H2O + dAMP ⇌ 2'-deoxyadenosine + phosphate in the intracellular. 2'-Deoxyadenosine 5'-monophosphate phosphohydrolase (EC 3.1.3.5), encoded by GM18_2554.
- H(+) + dAMP + ADP ⇌ ATP + 2'-deoxyadenosine in the intracellular. ATP:deoxyadenosine 5'-phosphotransferase (EC 2.7.1.74, 2.7.1.76), encoded by GM18_2554.
- adenine + 2-deoxy-alpha-D-ribose 1-phosphate(2-) ⇌ 2'-deoxyadenosine + phosphate in the intracellular. Deoxyadenosine:orthophosphate ribosyltransferase (EC 2.4.2.1, 2.4.2.4), no gene assigned.
- pyruvate + dGTP(3-) ⇌ H(+) + dGDP + phosphoenolpyruvate in the intracellular. dGTP:pyruvate 2-O-phosphotransferase (EC 2.7.1.40), encoded by GM18_3258 or GM18_1486.
- H(+) + ATP + dGDP ⇌ dGTP(3-) + ADP in the intracellular. ATP:dGDP phosphotransferase (EC 2.7.4.6), encoded by GM18_1486 or GM18_3258 or MetaCyc_GHZL_1520_MONOMER.
- diphosphate(3-) + DNA ⇌ dGTP(3-) + DNA in the intracellular. Deoxyguanosine 5'-triphosphate:DNA deoxynucleotidyltransferase (DNA-directed) (EC 2.7.7.7), encoded by GM18_0002 or GM18_0169 or GM18_0239 or GM18_0443 or GM18_2185 or GM18_3066 or GM18_3247 or GM18_3596.
- adenine + 5-phosphoribosyl diphosphate ⇌ diphosphate(3-) + AMP in the intracellular. AMP:diphosphate phospho-D-ribosyltransferase (EC 2.4.2.7, 2.4.2.8), encoded by GM18_2551 or MetaCyc_GHZL_2597_MONOMER.
- 2 H(+) + diphosphate(3-) + GMP(3-) + AMP ⇌ NH4(+) + 5'-xanthylate(2-) + ATP in the intracellular. Xanthosine-5'-phosphate:ammonia ligase (AMP-forming) (EC 6.3.4.1, 6.3.5.2), encoded by GM18_3585 or MetaCyc_GHZL_3653_MONOMER.
- 2 H(+) + GMP(3-) + NADPH ⇌ IMP(2-) + NH4(+) + NADP(+) in the intracellular. inosine-5'-phosphate:NADP+ oxidoreductase (aminating) (EC 1.6.6.8, 1.7.1.7), encoded by GM18_0087 or MetaCyc_GHZL_87_MONOMER.
- H(+) + NADH(2-) + 5'-xanthylate(2-) ⇌ IMP(2-) + H2O + NAD(+) in the intracellular. IMP:NAD+ oxidoreductase (EC 1.1.1.205), encoded by GM18_3586 or MetaCyc_GHZL_3654_MONOMER.
- hypoxanthine + 5-phosphoribosyl diphosphate ⇌ diphosphate(3-) + IMP(2-) in the intracellular. IMP:diphosphate phospho-D-ribosyltransferase (EC 2.4.2.8), encoded by GM18_3815.
- H2O + ITP(3-) ⇌ H(+) + diphosphate(3-) + IMP(2-) in the intracellular. Inosine 5'-triphosphate pyrophosphohydrolase (EC 3.6.1.-, 3.6.1.19, 3.6.1.8), encoded by GM18_1058.
- IMP(2-) + H2O ⇌ 5-formamido-1-(5-phospho-D-ribosyl)imidazole-4-carboxamide(2-) in the intracellular. IMP 1,2-hydrolase (decyclizing) (EC 2.1.2.3, 3.5.4.10), encoded by GM18_0639 or MetaCyc_GHZL_650_MONOMER.
- 10-formyltetrahydrofolate(2-) + 5-amino-1-(5-phospho-D-ribosyl)imidazole-4-carboxamide(2-) ⇌ 5-formamido-1-(5-phospho-D-ribosyl)imidazole-4-carboxamide(2-) + (6S)-5,6,7,8-tetrahydrofolate in the intracellular. 10-Formyltetrahydrofolate:5'-phosphoribosyl-5-amino-4-imidazolecarboxamide formyltransferase (EC 2.1.2.3), encoded by GM18_0639 or GM18_0138 or GM18_1766 or MetaCyc_GHZL_650_MONOMER.
- ATP + 5-amino-1-(5-phospho-D-ribosyl)imidazole-4-carboxamide(2-) + formate ⇌ 5-formamido-1-(5-phospho-D-ribosyl)imidazole-4-carboxamide(2-) + ADP + phosphate in the intracellular. 5-formaminoimidazole-4-carboxamide-1-beta-D-ribofuranosyl 5'-monophosphate synthetase (EC 6.3.4.-), encoded by GM18_0639.
- H(+) + N(2)-formyl-N(1)-(5-phospho-D-ribosyl)glycinamide(2-) + (6S)-5,6,7,8-tetrahydrofolate ⇌ 10-formyltetrahydrofolate(2-) + N(1)-(5-phospho-D-ribosyl)glycinamide(1-) in the intracellular. 10-Formyltetrahydrofolate:5'-phosphoribosylglycinamide formyltransferase (EC 2.1.2.2), encoded by GM18_0138 or GM18_1766 or GM18_0639 or MetaCyc_GHZL_1802_MONOMER.
- H(+) + N(1)-(5-phospho-D-ribosyl)glycinamide(1-) + ADP + phosphate ⇌ glycine + ATP + 5-phosphonato-D-ribosylaminium(1-) in the intracellular. 5-Phospho-D-ribosylamine:glycine ligase (ADP-forming) (EC 6.3.4.13), encoded by GM18_0640 or MetaCyc_GHZL_651_MONOMER.
- hypoxanthine + D-ribose 5-phosphate ⇌ IMP(2-) + H2O in the intracellular. 5'-Inosinate phosphoribohydrolase (EC 3.2.2.12), encoded by GM18_3815.
- 9H-xanthine + 5-phosphoribosyl diphosphate ⇌ diphosphate(3-) + 5'-xanthylate(2-) in the intracellular. XMP:pyrophosphate phosphoribosyltransferase (EC 2.4.2.22, 2.4.2.8), encoded by GM18_3815.
- guanine + 5-phosphoribosyl diphosphate ⇌ diphosphate(3-) + GMP(3-) in the intracellular. GMP:diphosphate 5-phospho-alpha-D-ribosyltransferase (EC 2.4.2.22, 2.4.2.7, 2.4.2.8), encoded by GM18_3815 or GM18_2551.
- guanosine + phosphate ⇌ GMP(3-) + H2O in the intracellular. Guanosine 5'-monophosphate phosphohydrolase (EC 3.1.3.1, 3.1.3.2, 3.1.3.25, 3.1.3.31, 3.1.3.5, 3.1.3.6, 3.6.1.11), encoded by GM18_2554.
- H2O + GTP ⇌ H(+) + diphosphate(3-) + GMP(3-) in the intracellular. GTP diphosphohydrolase (diphosphate-forming) (EC 3.5.4.25, 3.6.1.19, 3.6.1.55, 3.6.1.8, 3.6.1.9), encoded by GM18_1058.
- H(+) + ATP + sulfate ⇌ diphosphate(3-) + adenosine 5'-phosphosulfate in the intracellular. ATP:sulfate adenylyltransferase (EC 2.7.7.4), encoded by GM18_1813 or MetaCyc_GHZL_1849_MONOMER or MetaCyc_GHZL_31_MONOMER or MetaCyc_GHZL_837_MONOMER or MetaCyc_GHZL_851_MONOMER or MetaCyc_GHZL_1850_MONOMER.
- H(+) + 3'-phosphoadenosine-5'-phosphosulfate + ADP ⇌ adenosine 5'-phosphosulfate + ATP in the intracellular. ATP:adenylylsulfate 3'-phosphotransferase (EC 2.7.1.25), encoded by GM18_0968 or MetaCyc_GHZL_994_MONOMER.
- H(+) + diphosphate(3-) + 5'-xanthylate(2-) ⇌ XTP(3-) + H2O in the intracellular. XTP pyrophosphohydrolase (EC 3.6.1.-, 3.6.1.19), encoded by GM18_1058.
- dITP + H2O ⇌ H(+) + diphosphate(3-) + dIMP in the intracellular. 2'-Deoxyinosine-5'-triphosphate pyrophosphohydrolase (EC 3.6.1.-, 3.6.1.19), encoded by GM18_1058.
- 5-phosphoribosyl diphosphate + 5-amino-4-imidazolecarboxyamide ⇌ diphosphate(3-) + 5-amino-1-(5-phospho-D-ribosyl)imidazole-4-carboxamide(2-) in the intracellular. 1-(5'-Phosphoribosyl)-5-amino-4-imidazolecarboxamide:pyrophosphate phosphoribosyltransferase (EC 2.4.2.7), encoded by GM18_2551.
- (2S)-2-[5-amino-1-(5-O-phosphonato-beta-D-ribosyl)imidazole-4-carboxamido]succinate ⇌ 5-amino-1-(5-phospho-D-ribosyl)imidazole-4-carboxamide(2-) + fumarate(2-) in the intracellular. 1-(5'-Phosphoribosyl)-5-amino-4-(N-succinocarboxamide)-imidazole AMP-lyase (EC 4.3.2.2), encoded by GM18_1896 or MetaCyc_GHZL_1935_MONOMER.
- H(+) + guanosine 3',5'-bis(diphosphate) + H2O ⇌ diphosphate(3-) + GDP(2-) in the intracellular. guanosine-3',5'-bis(diphosphate) 3'-diphosphohydrolase (EC 3.1.7.2), encoded by MetaCyc_GHZL_3307_MONOMER.
- H(+) + GTP + ADP ⇌ ATP + GDP(2-) in the intracellular. ATP:GDP phosphotransferase (EC 2.7.4.6, 2.7.4.8), encoded by GM18_1486 or GM18_3258 or MetaCyc_GHZL_1520_MONOMER.
- H(+) + H2O + GTP ⇌ H(+) + GDP(2-) + phosphate in the intracellular. GTP phosphohydrolase (EC 3.6.1.15, 3.6.1.3, 3.6.1.5, 3.6.5.-, 3.6.5.1, 3.6.5.2, 3.6.5.3, 3.6.5.4, 3.6.5.5, 3.6.5.6, 3.6.5.n1), encoded by MetaCyc_GHZL_2551_MONOMER or MetaCyc_GHZL_3171_MONOMER or MetaCyc_GHZL_3681_MONOMER.
- diphosphate(3-) + 3',5'-cyclic GMP(1-) ⇌ GTP in the intracellular. GTP diphosphate-lyase (cyclizing; 3',5'-cyclic-GMP-forming) (EC 4.6.1.1, 4.6.1.2), encoded by MetaCyc_GHZL_2945_MONOMER.
- ATP ⇌ diphosphate(3-) + 3',5'-cyclic AMP(1-) in the intracellular. ATP diphosphate-lyase (cyclizing; 3',5'-cyclic-AMP-forming) (EC 4.6.1.1), encoded by MetaCyc_GHZL_2945_MONOMER.
- H2O + 5'-xanthylate(2-) ⇌ xanthosine + phosphate in the intracellular. Xanthosine 5'-phosphate phosphohydrolase (EC 3.1.3.5), encoded by GM18_2554.
- H(+) + AMP + 5-phosphoribosyl diphosphate ⇌ ATP + D-ribose 5-phosphate in the intracellular. ATP:D-ribose-5-phosphate diphosphotransferase (EC 2.7.6.1), encoded by GM18_2635 or MetaCyc_GHZL_2682_MONOMER.
- H2O + ADP-D-ribose ⇌ 2 H(+) + AMP + D-ribose 5-phosphate in the intracellular. ADP-ribose ribophosphohydrolase (EC 3.6.1.-, 3.6.1.13, 3.6.1.21, 3.6.1.53), encoded by GM18_0532 or GM18_4462 or MetaCyc_GHZL_4539_MONOMER.
- H(+) + (2S)-2-[5-amino-1-(5-O-phosphonato-beta-D-ribosyl)imidazole-4-carboxamido]succinate + ADP + phosphate ⇌ ATP + L-aspartate(1-) + 5-amino-1-(5-phosphonato-D-ribosyl)imidazole-4-carboxylate in the intracellular. 1-(5-Phosphoribosyl)-5-amino-4-carboxyimidazole:L-aspartate ligase (ADP-forming) (EC 6.3.2.6), encoded by GM18_2370 or MetaCyc_GHZL_2415_MONOMER.
- 5-amino-1-(5-phosphonato-D-ribosyl)imidazole-4-carboxylate ⇌ 5-carboxylatoamino-1-(5-O-phosphonato-D-ribosyl)imidazole(3-) in the intracellular. 5-carboxyamino-1-(5-phospho-D-ribosyl)imidazole carboxymutase (EC 5.4.99.18), encoded by GM18_0641 or MetaCyc_GHZL_652_MONOMER.
- ATP + ADP ⇌ ATP + ADP in the intracellular. ATP:ADP phosphatransferase (EC 2.4.2.12, 2.7.4.6, 3.6.4.10), encoded by GM18_1486 or GM18_3258.
- AMP + ATP ⇌ 2 ADP in the intracellular. ATP:AMP phosphotransferase (EC 2.7.4.3), encoded by GM18_0853 or MetaCyc_GHZL_874_MONOMER.
- H(+) + ATP + IDP ⇌ ITP(3-) + ADP in the intracellular. ATP:IDP phosphotransferase (EC 2.7.4.6), encoded by GM18_1486.
- 2 H(+) + guanosine 3',5'-bis(diphosphate) + phosphate ⇌ H(+) + guanosine 3'-diphosphate 5'-triphosphate + H2O in the intracellular. guanosine 3'-diphosphate 5'-triphosphate 5'-phosphohydrolase (EC 3.6.1.11, 3.6.1.40), encoded by GM18_1550 or GM18_1994 or GM18_2146 or MetaCyc_GHZL_1584_MONOMER or MetaCyc_GHZL_2033_MONOMER.
- H(+) + AMP + guanosine 3'-diphosphate 5'-triphosphate ⇌ ATP + GTP in the intracellular. ATP:GTP 3'-diphosphotransferase (EC 2.7.6.5), encoded by GM18_3253 or MetaCyc_GHZL_3307_MONOMER.
- dIDP + ATP ⇌ dITP + ADP in the intracellular. ATP:dIDP phosphotransferase (EC 2.7.4.6), encoded by GM18_1486.
- H2O + ATP ⇌ H(+) + ADP + phosphate in the intracellular. ATP phosphohydrolase (EC 3.6.3.6), encoded by GM18_2447 or GM18_2448 or GM18_2449 or GM18_2451 or GM18_2452 or GM18_2453 or GM18_2454 or MetaCyc_GHZL_285_MONOMER or MetaCyc_GHZL_33_MONOMER or MetaCyc_GHZL_1210_MONOMER or MetaCyc_GHZL_1289_MONOMER or MetaCyc_GHZL_2563_MONOMER or MetaCyc_GHZL_3544_MONOMER.
- H(+) + AMP + ADP ⇌ adenosine + ATP in the intracellular. ATP:adenosine 5'-phosphotransferase (EC 2.7.1.20, 2.7.1.74), encoded by GM18_2554.
- adenosine + phosphate ⇌ AMP + H2O in the intracellular. Adenosine 5'-monophosphate phosphohydrolase (EC 3.1.3.1, 3.1.3.2, 3.1.3.31, 3.1.3.5, 3.1.3.6, 3.6.1.11, 3.6.1.5, 3.6.1.9), encoded by GM18_2554.
- adenosine + phosphate ⇌ adenine + alpha-D-ribose 1-phosphate(2-) in the intracellular. Adenosine:phosphate alpha-D-ribosyltransferase (EC 2.4.2.1, 2.4.2.28), no gene assigned.
- guanine + alpha-D-ribose 1-phosphate(2-) ⇌ guanosine + phosphate in the intracellular. guanosine:phosphate alpha-D-ribosyltransferase (EC 2.4.2.1, 2.4.2.15), no gene assigned.

Genes: GM18_3258, GM18_1486, MetaCyc_GHZL_3312_MONOMER, GM18_2635, MetaCyc_GHZL_2682_MONOMER, GM18_1054, GM18_3547, MetaCyc_GHZL_3614_MONOMER, GM18_1900, MetaCyc_GHZL_1939_MONOMER, GM18_0640, MetaCyc_GHZL_651_MONOMER, GM18_0138, GM18_1766, GM18_0639, MetaCyc_GHZL_1802_MONOMER, GM18_1767, MetaCyc_GHZL_1803_MONOMER, MetaCyc_GHZL_650_MONOMER, GM18_1896, MetaCyc_GHZL_1935_MONOMER, GM18_2370, MetaCyc_GHZL_2415_MONOMER, GM18_1168, GM18_0825, GM18_0826, GM18_0859, GM18_3254, GM18_0002, GM18_0169, GM18_0239, GM18_0443, GM18_2185, GM18_3066, GM18_3247, GM18_3596, MetaCyc_GHZL_1520_MONOMER, MetaCyc_GHZL_1081_MONOMER, GM18_0853, MetaCyc_GHZL_874_MONOMER, GM18_3803, MetaCyc_GHZL_3871_MONOMER, GM18_2554, GM18_2551, MetaCyc_GHZL_2597_MONOMER, GM18_1274, MetaCyc_GHZL_2448_MONOMER, MetaCyc_GHZL_1307_MONOMER, GM18_0087, MetaCyc_GHZL_87_MONOMER, GM18_3586, MetaCyc_GHZL_3654_MONOMER, GM18_3585, MetaCyc_GHZL_3653_MONOMER, MetaCyc_GHZL_1373_MONOMER, MetaCyc_GHZL_2977_MONOMER, GM18_3815, GM18_3255, MetaCyc_GHZL_3309_MONOMER, GM18_1550, GM18_1994, GM18_2146, MetaCyc_GHZL_1584_MONOMER, MetaCyc_GHZL_2033_MONOMER, GM18_3253, MetaCyc_GHZL_3307_MONOMER, GM18_1813, MetaCyc_GHZL_1849_MONOMER, MetaCyc_GHZL_31_MONOMER, MetaCyc_GHZL_837_MONOMER, MetaCyc_GHZL_851_MONOMER, MetaCyc_GHZL_1850_MONOMER, GM18_0968, MetaCyc_GHZL_994_MONOMER, GM18_1898, GM18_1899, MetaCyc_GHZL_1937_MONOMER, MetaCyc_GHZL_1938_MONOMER, GM18_1058, GM18_1716, MetaCyc_GHZL_1752_MONOMER, GM18_0532, GM18_4462, MetaCyc_GHZL_4539_MONOMER, GM18_0641, MetaCyc_GHZL_652_MONOMER, GM18_2447, GM18_2448, GM18_2449, GM18_2451, GM18_2452, GM18_2453, GM18_2454, MetaCyc_GHZL_285_MONOMER, MetaCyc_GHZL_33_MONOMER, MetaCyc_GHZL_1210_MONOMER, MetaCyc_GHZL_1289_MONOMER, MetaCyc_GHZL_2563_MONOMER, MetaCyc_GHZL_3544_MONOMER, MetaCyc_GHZL_142_MONOMER, MetaCyc_GHZL_2945_MONOMER, MetaCyc_GHZL_2551_MONOMER, MetaCyc_GHZL_3171_MONOMER, MetaCyc_GHZL_3681_MONOMER